bin61.mdl (vicru93/Community-scale-metabolic-modelling-in-AD): Histidine metabolism
Organism: an organism or community that the file does not name
10 reactions and 19 genes.
The model file names no subsystems; reactions are grouped by the subsystem or pathway that their identifiers have in BiGG, VMH, KEGG or MetaCyc, so a group may be only a fragment of its pathway.

1. 5-Amino-2-oxopentanoate:2-oxoglutarate aminotransferase (rxn02320_c0), EC 2.6.1.9
   2-Oxoglutarate + L-histidinol-phosphate <=> L-Glutamate + imidazole acetol-phosphate  (cytosol)
   Genes: bin61.fa_assembly.RAST.CDS.498 and bin61.fa_assembly.RAST.CDS.498_mRNA

2. 1-(5-phospho-D-ribosyl)-ATP:diphosphate phospho-alpha-D-ribosyl-transferase (rxn00789_c0), EC 2.4.2.17
   ATP + PRPP => PPi + H+ + Phosphoribosyl-ATP  (cytosol)
   Genes: (bin61.fa_assembly.RAST.CDS.495 and bin61.fa_assembly.RAST.CDS.495_mRNA) or bin61.fa_assembly.RAST.CDS.496

3. Phosphoribosyl-ATP pyrophosphohydrolase (rxn02834_c0), EC 3.6.1.31
   H2O + Phosphoribosyl-ATP => PPi + 2 H+ + Phosphoribosyl-AMP  (cytosol)
   Genes: bin61.fa_assembly.RAST.CDS.501 and bin61.fa_assembly.RAST.CDS.502

4. 1-(5-phospho-D-ribosyl)-AMP 1,6-hydrolase (rxn02835_c0), EC 3.5.4.19
   H2O + Phosphoribosyl-AMP <=> phosphoribosylformiminoaicar-phosphate  (cytosol)
   Genes: bin61.fa_assembly.RAST.CDS.501 and bin61.fa_assembly.RAST.CDS.502

5. N-(5'-Phospho-D-ribosylformimino)-5-amino-1- (5''-phospho-D-ribosyl)-4-imidazolecarboxamide ketol-isomerase (rxn03175_c0), EC 5.3.1.16
   H+ + phosphoribosylformiminoaicar-phosphate <=> phosphoribulosylformimino-AICAR-phosphate  (cytosol)
   Genes: bin61.fa_assembly.RAST.CDS.500 and bin61.fa_assembly.RAST.CDS.500_mRNA

6. Imidazole-glycerol-3-phosphate synthase (rxn03135_c0), EC 4.3.2.10, 2.4.2.-, 4.1.3.-
   L-Glutamine + phosphoribulosylformimino-AICAR-phosphate => L-Glutamate + 2 H+ + D-erythro-imidazol-glycerol-phosphate + AICAR  (cytosol)
   Genes: bin61.fa_assembly.RAST.CDS.922_mRNA and bin61.fa_assembly.RAST.CDS.922 and bin61.fa_assembly.RAST.CDS.923_mRNA and bin61.fa_assembly.RAST.CDS.923

7. D-erythro-1-(Imidazol-4-yl)glycerol 3-phosphate hydro-lyase (rxn02473_c0), EC 4.2.1.19
   D-erythro-imidazol-glycerol-phosphate => H2O + imidazole acetol-phosphate  (cytosol)
   Genes: bin61.fa_assembly.RAST.CDS.499 and bin61.fa_assembly.RAST.CDS.499_mRNA

8. L-Histidinol-phosphate phosphohydrolase (rxn02160_c0), EC 3.1.3.15
   H2O + L-histidinol-phosphate => Phosphate + L-Histidinol  (cytosol)
   Genes: bin61.fa_assembly.RAST.CDS.462 and bin61.fa_assembly.RAST.CDS.462_mRNA

9. L-Histidinol:NAD+ oxidoreductase (rxn02159_c0), EC 1.1.1.23
   NAD + L-Histidinol <=> NADH + H+ + L-Histidinal  (cytosol)
   Genes: bin61.fa_assembly.RAST.CDS.497 and bin61.fa_assembly.RAST.CDS.497_mRNA

10. L-Histidinal:NAD+ oxidoreductase (rxn00863_c0), EC 1.1.1.23
   H2O + NAD + L-Histidinal => NADH + 2 H+ + L-Histidine  (cytosol)
   Genes: bin61.fa_assembly.RAST.CDS.497 and bin61.fa_assembly.RAST.CDS.497_mRNA